One subsystem of AGORA2 Streptococcus agalactiae GB00651, a genome-scale metabolic model of Streptococcus agalactiae GB00651, version 2.01: 7 reactions and 14 genes.

reaction | equation | compartment | EC | gene rule | PMID
(2E,6E)-farnesyl-diphosphate diphosphate-lyase(alpha-farnesene-forming) | Farnesyl diphosphate <=> alpha-Farnesene + Diphosphate | cytosol | - | WP_001269904.1 or SAG0335_RS111740 | -
Hydroxymethylglutaryl CoA reductase (ir) | 2 H+ + Hydroxymethylglutaryl-CoA + 2 NADH => CoA + (R)-mevalonate + 2 NAD+ | cytosol | 1.1.1.88 | SAG0335_RS112050 | -
Mevalonate Kinase (ATP) Cytosol | ATP + (R)-mevalonate => (R)-5-phosphonatomevalonate(3-) + ADP + H+ | cytosol | - | (WP_000659719.1 or SAG0335_RS112005) or (SAG0335_RS116895 or WP_000164273.1) | -
Phosphomevalonate Kinase, Cytosol | (R)-5-phosphonatomevalonate(3-) + ATP => (R)-5-Diphosphomevalonate + ADP | cytosol | - | SAG0335_RS112015 or WP_000241520.1 | -
Diphosphomevalonate Decarboxylase, Cytosol | (R)-5-Diphosphomevalonate + ATP => ADP + CO2 + Isopentenyl diphosphate + phosphate | cytosol | - | SAG0335_RS112010 or WP_000348826.1 | -
Isopentenyl-Diphosphate D-Isomerase | Isopentenyl diphosphate <=> Dimethylallyl diphosphate | cytosol | 5.3.3.2 | SAG0335_RS112020 | -
Hydroxymethylglutaryl CoA synthase | CoA + H+ + Hydroxymethylglutaryl-CoA <=> Acetoacetyl-CoA + Acetyl-CoA + H2O | cytosol | 2.3.3.10 | WP_001244949.1 or SAG0335_RS112055 | -

Genes: SAG0335_RS112010, WP_000348826.1, WP_001269904.1, SAG0335_RS111740, SAG0335_RS112050, WP_001244949.1, SAG0335_RS112055, SAG0335_RS112020, WP_000659719.1, SAG0335_RS112005, SAG0335_RS116895, WP_000164273.1, SAG0335_RS112015, WP_000241520.1

Subsystem: Squalene and cholesterol synthesis